Glutathione metabolism in Neisseria lactamica
Subsystem of 486.36 (emmamglass/Bacterial_Pathogens_GENRE_Database), a genome-scale metabolic model of Neisseria lactamica. It holds 6 reactions and 7 genes.
The model file names no subsystems; reactions are grouped by the subsystem or pathway that their identifiers have in BiGG, VMH, KEGG or MetaCyc, so a group may be only a fragment of its pathway.
Gene identifiers with a prefix, such as ngo:NGO0435, appear to be sequence matches in KEGG and can belong to other species.

1. S-adenosylmethioninamine:cadaverine 3-aminopropyltransferase (rxn12049_c), EC 2.5.1.16
   Cadaverine + S-Adenosylmethioninamine ⇌ Aminopropylcadaverine + H+ + 5-Methylthioadenosine  (cytosol)
   Genes: ngo:NGO0435

2. Cytosol Aminopeptidase (rxn31689_c), EC 3.4.11.1, 3.4.11.2, 3.4.11.23
   R-S-Cysteinylglycine + H2O ⇌ R-S-Alanine + Glycine  (cytosol)
   Genes: nla:NLA_5310 or hni:W911_12370 or nla:NLA_7140

3. Glutathione Synthase (rxn27892_c), EC 6.3.2.3
   gamma-Glutamylcysteine + ATP + Glycine → ADP + Phosphate + GSH + H+  (cytosol)
   Genes: nmh:NMBH4476_0672

4. L-cysteinylglycine dipeptidase (rxn32991_c), EC 3.4.11.1, 3.4.11.2, 3.4.11.23
   Cys-Gly + H2O ⇌ L-Cysteine + Glycine  (cytosol)
   Genes: nla:NLA_5310 or hni:W911_12370 or nla:NLA_7140

5. Gamma-Glutamylcysteine Synthetase (rxn27893_c), EC 6.3.2.2
   ATP + L-Glutamate + L-Cysteine → ADP + Phosphate + H+ + gamma-Glutamylcysteine  (cytosol)
   Genes: nmz:NMBNZ0533_1238

6. Isocitrate Dehydrogenase (Nadp+) (rxn33806_c), EC 1.1.1.42
   NADP + Isocitrate → NADPH + CO2 + 2-Oxoglutarate  (cytosol)
   Genes: nla:NLA_13420

Genes: nmh:NMBH4476_0672, ngo:NGO0435, nla:NLA_5310, hni:W911_12370, nla:NLA_7140, nla:NLA_13420, nmz:NMBNZ0533_1238